One subsystem of iCZ870_MM (zhangxinyuya/ecCZ870), a genome-scale metabolic model of an organism or community that the file does not name: 6 reactions and 7 genes.
The model file names no subsystems; reactions are grouped by the subsystem or pathway that their identifiers have in BiGG, VMH, KEGG or MetaCyc, so a group may be only a fragment of its pathway.

1. phenol,NADPH:oxogen oxidoreductase (2-hydroxylating),1.14.13.7
   NADPH + O2 + H+ + Phenol => H2O + NADP + Catechol  (cytosol)
   Genes: CEY17_RS13710

2. Benzoyl phosphate phosphohydrolase, EC 3.6.1.7
   H2O + Benzoyl phosphate => Phosphate + H+ + Benzoate  (cytosol)
   Genes: CEY17_RS10140

3. 4-Nitrophenyl phosphate phosphohydrolase, EC 3.1.3.1
   H2O + 4-Nitrophenyl phosphate => Phosphate + PNP  (cytosol)
   Genes: CEY17_RS12445

4. Acylamide aminohydrolase, EC 3.5.1.4
   H2O + Benzamide => NH3 + Benzoate  (cytosol)
   Genes: CEY17_RS14220

5. vanillin:NAD oxidoreductase，1.2.1.67
   H2O + NAD + Vanillin <=> NADH + 2 H+ + Vanillate  (cytosol)
   Genes: CEY17_RS13620

6. vanillate:oxygen oxidoreductase (demethylating),1.14.13.82
   NADH + O2 + H+ + Vanillate => H2O + NAD + Formaldehyde + Protocatechuate  (cytosol)
   Genes: CEY17_RS11695 and CEY17_RS11700

Subsystem: Aminobenzoate degradation